One subsystem of AGORA2 Bacillus cereus BAG3X2 1, a genome-scale metabolic model of Bacillus cereus BAG3X2 1, version 2.01: 8 reactions and 24 genes.

1. 2-dehydro-3-deoxy-6-phosphogalactonate aldolase, EC 4.1.2.21
   2-Dehydro-3-deoxy-D-galactonate 6-phosphate ⇌ Glyceraldehyde 3-phosphate + Pyruvate  (cytosol)
   Genes: WP_000358063.1 or IE3_RS00025 or WP_000532269.1

2. UTP-Glucose-1-Phosphate Uridylyltransferase, EC 2.7.7.9
   D-Glucose 1-phosphate + H+ + UTP ⇌ Diphosphate + UDPglucose  (cytosol)
   Genes: WP_000757821.1 or IE3_RS03190 or IE3_RS01600 or WP_000815736.1

3. UDPglucose 4-Epimerase, EC 5.1.3.2
   UDPglucose ⇌ UDP-D-galactose(2-)  (cytosol)
   Genes: WP_000723145.1 or WP_002100380.1 or IE3_RS09185 or IE3_RS25275 or IE3_RS00630 or WP_000996528.1 or IE3_RS00605 or IE3_RS21220 or WP_000486165.1

4. Galactose-1-Phosphate Uridylyltransferase, EC 2.7.7.10, 2.7.7.64
   D-galactopyranose 1-phosphate + H+ + UTP ⇌ Diphosphate + UDP-D-galactose(2-)  (cytosol)
   Genes: WP_033658310.1 or IE3_RS26685 or IE3_RS25635

5. 3-Ketolactose galactohydrolase
   3-Ketolactose + H2O ⇌ 3-Keto-beta-D-galactose + beta D-glucose  (cytosol)
   Genes: IE3_RS28300 or IE3_RS25280

6. b-galactosidase, EC 3.2.1.23
   H2O + Lactose → D-Galactose + D-glucose  (cytosol)
   Genes: (IE3_RS28300 or IE3_RS25280) or (IE3_RS28300 or IE3_RS25280)

7. Galactokinase, EC 2.7.1.6
   ATP + D-Galactose → ADP + D-galactopyranose 1-phosphate + H+  (cytosol)
   Genes: WP_000412625.1 or IE3_RS26680

8. 1,4-Lactone hydroxyacylhydrolase
   1,4-Lactone + H2O ⇌ 4-Hydroxyacid + H+  (cytosol)
   Genes: WP_000767700.1

Subsystem: Galactose metabolism